blankName (saracardoso/Metabolic_Models): Glycosphingolipid biosynthesis-globo series
Organism: Homo sapiens
10 reactions and 13 genes.

- globotriaosylceramide + UDP-N-acetyl-D-galactosamine => globoside + H+ + UDP in the lysosome. MAR00806 (EC 2.4.1.79), encoded by B3GALNT1. Closed in the default model.
- LacCer pool + UDP-galactose => globotriaosylceramide + H+ + UDP in the cytosol. MAR00801 (EC 2.4.1.228), encoded by A4GALT. Closed in the default model.
- globotriaosylceramide + H2O => galactose + LacCer pool in the cytosol. MAR00803 (EC 3.2.1.22), encoded by GLA. Closed in the default model.
- globotriaosylceramide + UDP-N-acetyl-D-galactosamine => globoside + H+ + UDP in the cytosol. MAR00805 (EC 2.4.1.79), encoded by B3GALNT1. Closed in the default model.
- globoside + H2O => globotriaosylceramide + N-acetylgalactosamine in the cytosol. MAR00807 (EC 3.2.1.52), encoded by HEXB or HEXD or HEXA.
- globoside + UDP-galactose => galactosylgloboside + H+ + UDP in the cytosol. MAR00809 (EC 2.4.1.-), encoded by B3GALT5. Closed in the default model.
- CMP-N-acetylneuraminate + galactosylgloboside => CMP + monosialylgalactosylgloboside in the cytosol. MAR00812 (EC 2.4.99.4), encoded by ST3GAL1 or ST3GAL4 or ST3GAL2. Closed in the default model.
- monosialylgalactosylgloboside + UDP-N-acetyl-D-galactosamine => H+ + UDP + V3(NeuAc)2-Gb5Cer in the cytosol. MAR00814 (EC 2.4.99.8), encoded by ST8SIA1. Closed in the default model.
- globoside + UDP-N-acetyl-D-galactosamine => H+ + IV3GalNAca-Gb4Cer + UDP in the cytosol. MAR00810 (EC 2.4.1.88), encoded by GBGT1. Closed in the default model.
- H2O + IV3GalNAca-Gb4Cer => globoside + N-acetylgalactosamine in the cytosol. MAR00811 (EC 3.2.1.49), encoded by NAGA. Closed in the default model.

Genes: A4GALT, GLA, B3GALNT1, HEXB, HEXD, HEXA, B3GALT5, GBGT1, NAGA, ST3GAL1, ST3GAL4, ST3GAL2, ST8SIA1